One subsystem of AGORA2 Salmonella enterica subsp enterica serovar Heidelberg str SL476, a genome-scale metabolic model of Salmonella enterica subsp enterica serovar Heidelberg str SL476, version 2.01: 18 reactions and 9 genes.

reaction | equation | compartment | EC | gene rule | PMID
Hydrolysis of L-alanyl-L-aspartate | L-alanyl-L-aspartate + H2O <=> L-alanine + L-aspartate | cytosol | 3.4.11.23 | (SEHA_RS01710 or WP_001018214.1) or SEHA_RS23570 or SEHA_RS06115 or SEHA_RS02230 or SEHA_RS05180 or (SEHA_RS13895 or WP_000133544.1) or (SEHA_RS05180 or SEHA_RS23745) | -
Hydrolysis of L-alanyl-L-glutamine | L-alanyl-L-glutamine + H2O <=> L-alanine + L-glutamine | cytosol | 3.4.11.23 | (WP_001018214.1 or SEHA_RS01710) or SEHA_RS23570 or SEHA_RS06115 or SEHA_RS02230 or SEHA_RS05180 or (WP_000133544.1 or SEHA_RS13895) or (SEHA_RS05180 or SEHA_RS23745) | -
Hydrolysis of L-alanyl-L-glutamate | L-alanyl-L-glutamate + H2O <=> L-alanine + L-glutamate | cytosol | 3.4.11.23 | (WP_001018214.1 or SEHA_RS01710) or SEHA_RS23570 or SEHA_RS06115 or SEHA_RS02230 or SEHA_RS05180 or (WP_000133544.1 or SEHA_RS13895) or (SEHA_RS23745 or SEHA_RS05180) | -
Hydrolysis of L-alanylglycine | L-alanylglycine + H2O <=> L-alanine + Glycine | cytosol | 3.4.11.23 | (WP_001018214.1 or SEHA_RS01710) or SEHA_RS23570 or SEHA_RS06115 or SEHA_RS02230 or SEHA_RS05180 or (SEHA_RS13895 or WP_000133544.1) or (SEHA_RS23745 or SEHA_RS05180) | -
Hydrolysis of L-alanyl-L-histidine | L-alanyl-L-histidine + H2O <=> L-alanine + L-histidine | cytosol | 3.4.11.23 | (WP_001018214.1 or SEHA_RS01710) or SEHA_RS23570 or SEHA_RS06115 or SEHA_RS02230 or SEHA_RS05180 or (SEHA_RS13895 or WP_000133544.1) or (SEHA_RS05180 or SEHA_RS23745) | -
Hydrolysis of L-alanyl-L-leucine | L-alanyl-L-leucine + H2O <=> L-alanine + L-leucine | cytosol | 3.4.11.23 | (WP_001018214.1 or SEHA_RS01710) or SEHA_RS23570 or SEHA_RS06115 or SEHA_RS02230 or SEHA_RS05180 or (WP_000133544.1 or SEHA_RS13895) or (SEHA_RS23745 or SEHA_RS05180) | -
Hydrolysis of L-alanyl-L-threonine | L-alanyl-L-threonine + H2O <=> L-alanine + L-threonine | cytosol | 3.4.11.23 | (WP_001018214.1 or SEHA_RS01710) or SEHA_RS23570 or SEHA_RS06115 or SEHA_RS02230 or SEHA_RS05180 or (SEHA_RS13895 or WP_000133544.1) or (SEHA_RS05180 or SEHA_RS23745) | -
Hydrolysis of L-methionyl-L-alanine | H2O + L-methionyl-L-alanine <=> L-alanine + L-methionine | cytosol | 3.4.11.23 | (WP_001018214.1 or SEHA_RS01710) or SEHA_RS23570 or SEHA_RS06115 or SEHA_RS02230 or SEHA_RS05180 or (SEHA_RS13895 or WP_000133544.1) or (SEHA_RS23745 or SEHA_RS05180) | -
Hydrolysis of Glycyl-L-methionine | Glycyl-L-methionine + H2O <=> Glycine + L-methionine | cytosol | 3.4.11.23 | (SEHA_RS01710 or WP_001018214.1) or SEHA_RS23570 or SEHA_RS06115 or SEHA_RS02230 or SEHA_RS05180 or (WP_000133544.1 or SEHA_RS13895) or (SEHA_RS23745 or SEHA_RS05180) | -
Hydrolysis of Glycyl-L-asparagine | Glycyl-L-asparagine + H2O <=> L-asparagine + Glycine | cytosol | 3.4.11.23 | (WP_001018214.1 or SEHA_RS01710) or SEHA_RS23570 or SEHA_RS06115 or SEHA_RS02230 or SEHA_RS05180 or (WP_000133544.1 or SEHA_RS13895) or (SEHA_RS05180 or SEHA_RS23745) | -
Hydrolysis of Glycyl-L-aspartate | Glycyl-L-aspartate + H2O <=> L-aspartate + Glycine | cytosol | 3.4.11.23 | (WP_001018214.1 or SEHA_RS01710) or SEHA_RS23570 or SEHA_RS06115 or SEHA_RS02230 or SEHA_RS05180 or (SEHA_RS13895 or WP_000133544.1) or (SEHA_RS23745 or SEHA_RS05180) | -
Hydrolysis of Glycyl-L-glutamine | Glycyl-L-glutamine + H2O <=> L-glutamine + Glycine | cytosol | 3.4.11.23 | (WP_001018214.1 or SEHA_RS01710) or SEHA_RS23570 or SEHA_RS06115 or SEHA_RS02230 or SEHA_RS05180 or (WP_000133544.1 or SEHA_RS13895) or (SEHA_RS23745 or SEHA_RS05180) | -
Hydrolysis of Glycyl-L-glutamate | Glycyl-L-glutamate + H2O <=> L-glutamate + Glycine | cytosol | 3.4.11.23 | (WP_001018214.1 or SEHA_RS01710) or SEHA_RS23570 or SEHA_RS06115 or SEHA_RS02230 or SEHA_RS05180 or (SEHA_RS13895 or WP_000133544.1) or (SEHA_RS23745 or SEHA_RS05180) | -
Hydrolysis of Glycylleucine | Glycylleucine + H2O <=> Glycine + L-leucine | cytosol | 3.4.11.2 | (SEHA_RS01710 or WP_001018214.1) or SEHA_RS23570 or SEHA_RS06115 or SEHA_RS02230 or SEHA_RS05180 or (WP_000133544.1 or SEHA_RS13895) or (SEHA_RS23745 or SEHA_RS05180) | -
Hydrolysis of Glycylphenylalanine | Glycylphenylalanine + H2O <=> Glycine + L-phenylalanine | cytosol | 3.4.11.2 | (WP_001018214.1 or SEHA_RS01710) or SEHA_RS23570 or SEHA_RS06115 or SEHA_RS02230 or SEHA_RS05180 or (WP_000133544.1 or SEHA_RS13895) or (SEHA_RS23745 or SEHA_RS05180) | -
Hydrolysis of Prolylglycine | Glycylproline + H2O <=> Glycine + L-proline | cytosol | 3.4.13.18 | (SEHA_RS01710 or WP_001018214.1) or SEHA_RS23570 or SEHA_RS06115 or SEHA_RS02230 or SEHA_RS05180 or (WP_000133544.1 or SEHA_RS13895) or (SEHA_RS23745 or SEHA_RS05180) | -
Hydrolysis of Glycyl-L-tyrosine | Glycyl-L-tyrosine + H2O <=> Glycine + L-tyrosine | cytosol | 3.4.11.23 | (WP_001018214.1 or SEHA_RS01710) or SEHA_RS23570 or SEHA_RS06115 or SEHA_RS02230 or SEHA_RS05180 or (WP_000133544.1 or SEHA_RS13895) or (SEHA_RS05180 or SEHA_RS23745) | -
Gly-Cys aminopeptidase | Gly-Cys + H2O => L-cysteine + Glycine | cytosol | - | (SEHA_RS01710 or WP_001018214.1) or SEHA_RS23570 or SEHA_RS06115 or SEHA_RS02230 or SEHA_RS05180 or (WP_000133544.1 or SEHA_RS13895) or (SEHA_RS05180 or SEHA_RS23745) | -

Subsystem: Peptide metabolism